# Glycolysis (SMP0497817)

Organism: Acidaminococcus fermentans DSM 20731
Category: Metabolite Pathway / Metabolic
Propagated by homology from SMP0290558

## Summary
Glycolysis is a metabolic pathway consisting of ten reactions that convert glucose to pyruvate, releasing energy to form ATP and NADH. It occurs in two phases: the chemical priming phase and the energy-yielding phase. In the priming phase, D-glucose, which can be imported or derived from galactose metabolism, is phosphorylated to glucose-6-phosphate by a hexokinase-like enzyme, using ATP. This is then converted to fructose-6-phosphate, which is further phosphorylated to fructose-1,6-bisphosphate by 6-phosphofructokinase, also using ATP. Aldolase then splits fructose-1,6-bisphosphate into dihydroxyacetone phosphate and glyceraldehyde-3-phosphate, which can interconvert via triosephosphate isomerase. In the energy-yielding phase, glyceraldehyde-3-phosphate is converted to 1,3-bisphosphoglycerate by glyceraldehyde-3-phosphate dehydrogenase, producing NADH in the process. ATP is generated when 1,3-bisphosphoglycerate is converted to 3-phosphoglycerate. Further steps involve the conversion of 3-phosphoglycerate to 2-phosphoglycerate by phosphoglycerate mutase, followed by conversion to phosphoenolpyruvate by enolase. Finally, pyruvate kinase converts phosphoenolpyruvate to pyruvate, producing ATP in the process. Pyruvate then participates in further metabolic pathways, including pyruvate metabolism, tyrosine metabolism, and the synthesis of pantothenate and CoA.